SRR9221893.asm1 (Gibbons-Lab/2021_microbiome_course_data): Secondary transporters
Organism: an organism or community that the file does not name
12 reactions and 14 genes.
The model file names no subsystems; reactions are grouped by the subsystem or pathway that their identifiers have in BiGG, VMH, KEGG or MetaCyc, so a group may be only a fragment of its pathway.

1. ABG4t2
   4-aminobenzoate-glutamate [extracellular space] + H+ [extracellular space] → 4-aminobenzoate-glutamate [cytosol] + H+ [cytosol]
   Genes: k79_6_18 or k79_92_206

2. CAt6
   Calcium [cytosol] + Sodium [extracellular space] ⇌ Calcium [extracellular space] + Sodium [cytosol]
   Genes: k79_44_3

3. CELBt2
   Cellobiose [extracellular space] + H+ [extracellular space] → Cellobiose [cytosol] + H+ [cytosol]
   Genes: k79_100_44

4. 2-dehydro-3-deoxy-D-gluconate transport via proton symport, reversible
   2-Dehydro-3-deoxy-D-gluconate [extracellular space] + H+ [extracellular space] → 2-Dehydro-3-deoxy-D-gluconate [cytosol] + H+ [cytosol]
   Genes: k79_106_54

5. GALt2_3
   Beta D-Galactose [extracellular space] + H+ [extracellular space] → Beta D-Galactose [cytosol] + H+ [cytosol]
   Genes: k79_100_44

6. GLCAt2
   Alpha D-glucose [extracellular space] + H+ [extracellular space] → Alpha D-glucose [cytosol] + H+ [cytosol]
   Genes: k79_100_44

7. MALt3r
   H+ [extracellular space] + L-Malate [cytosol] → H+ [cytosol] + L-Malate [extracellular space]
   Genes: k79_42_11 or k79_62_20

8. NAt6
   H+ [extracellular space] + Sodium [extracellular space] → H+ [cytosol] + Sodium [cytosol]
   Genes: k79_89_32 or k79_92_169

9. D sorbitol transport in via proton symport
   H+ [extracellular space] + D-Sorbitol [extracellular space] → H+ [cytosol] + D-Sorbitol [cytosol]
   Genes: k79_100_44 or k79_63_56

10. XANt3
   Uracil [extracellular space] + Xanthine [extracellular space] → Uracil [cytosol] + Xanthine [cytosol]
   Genes: k79_44_8

11. Major Facilitator(MFS) TCDB:2.A.18.6.3
   L-Aspartate [extracellular space] + Sodium [extracellular space] → L-Aspartate [cytosol] + Sodium [cytosol]
   Genes: k79_70_57 or k79_89_23

12. Major Facilitator(MFS) TCDB:2.A.1.14.6
   Sodium [extracellular space] + Phosphate [extracellular space] → Sodium [cytosol] + Phosphate [cytosol]
   Genes: k79_54_33